A KEGG organism pathway
Organism: Candidatus Borrelia mahuryensis (Prokaryotes > Bacteria > Spirochaetota > Borrelia)
The steps and any description are KEGG's general ones. This genome's genes are matched to them by orthology.
Only part of this genome's gene assignments is listed here.

Reaction sequence 1 (genes listed for only part of it):
1) Glycerone phosphate <=> D-Glyceraldehyde 3-phosphate. Reaction R01015.
2) D-Glyceraldehyde 3-phosphate <=> 3-Phospho-D-glyceroyl phosphate. D-Glyceraldehyde 3-phosphate + Orthophosphate + NAD+ <=> 3-Phospho-D-glyceroyl phosphate + NADH + H+ (R01061, EC 1.2.1.12). Catalysed by glyceraldehyde 3-phosphate dehydrogenase (phosphorylating): gap (F0310_00270).
3) 3-Phospho-D-glyceroyl phosphate <=> 3-Phospho-D-glycerate. ATP + 3-Phospho-D-glycerate <=> ADP + 3-Phospho-D-glyceroyl phosphate (R01512, EC 2.7.2.3). Catalysed by phosphoglycerate kinase: pgk (F0310_00265).
4) 3-Phospho-D-glycerate <=> 2-Phospho-D-glycerate. 2-Phospho-D-glycerate <=> 3-Phospho-D-glycerate (R01518, EC 5.4.2.11). Catalysed by 2,3-bisphosphoglycerate-dependent phosphoglycerate mutase: gpmA (F0310_03250).
5) 2-Phospho-D-glycerate <=> Phosphoenolpyruvate. 2-Phospho-D-glycerate <=> Phosphoenolpyruvate + H2O (R00658, EC 4.2.1.11). Catalysed by enolase 1/2/3: eno (F0310_01645).
6) Phosphoenolpyruvate => Pyruvate. ATP + Pyruvate <=> ADP + Phosphoenolpyruvate (R00200, EC 2.7.1.40). Catalysed by pyruvate kinase: pyk (F0310_01695).

Reaction sequence 2 (genes listed for only part of it):
1) D-Ribulose 5-phosphate + Formaldehyde <=> D-arabino-Hex-3-ulose 6-phosphate. Reaction R05338.
2) D-arabino-Hex-3-ulose 6-phosphate <=> D-Fructose 6-phosphate. Reaction R05339.
3) D-Fructose 6-phosphate <=> D-Fructose 1,6-bisphosphate. ATP + D-Fructose 6-phosphate <=> ADP + D-Fructose 1,6-bisphosphate (R00756, EC 2.7.1.11). Catalysed by 6-phosphofructokinase 1: F0310_03605.
4) D-Fructose 1,6-bisphosphate <=> D-Glyceraldehyde 3-phosphate. D-Fructose 1,6-bisphosphate <=> Glycerone phosphate + D-Glyceraldehyde 3-phosphate (R01068, EC 4.1.2.13). Catalysed by fructose-bisphosphate aldolase, class II: fbaA (F0310_02175).

Further reactions:
- L-Methionine => S-Adenosyl-L-methionine. Orthophosphate + Diphosphate + S-Adenosyl-L-methionine <=> ATP + L-Methionine + H2O (R00177, EC 2.5.1.6). Catalysed by S-adenosylmethionine synthetase: metK (F0310_01820).
- Carbamoyl phosphate + L-Ornithine => L-Citrulline. Carbamoyl phosphate + L-Ornithine <=> Orthophosphate + L-Citrulline (R01398, EC 2.1.3.3). Catalysed by ornithine carbamoyltransferase: argF (F0310_04200).
- D-Ribulose 5-phosphate <=> D-Ribose 5-phosphate. D-Ribose 5-phosphate <=> D-Ribulose 5-phosphate (R01056, EC 5.3.1.6). Catalysed by ribose 5-phosphate isomerase A: rpiA (F0310_03245).
- D-Ribose 5-phosphate => 5-Phospho-alpha-D-ribose 1-diphosphate. ATP + D-Ribose 5-phosphate <=> AMP + 5-Phospho-alpha-D-ribose 1-diphosphate (R01049, EC 2.7.6.1). Catalysed by ribose-phosphate pyrophosphokinase: prs (F0310_02685).

This pathway is Biosynthesis of amino acids - Candidatus Borrelia mahuryensis.
KEGG pathway borr01230
Class: Pathway map

This map presents a modular architecture of the biosynthesis pathways of twenty amino acids, which may be viewed as consisting of the core part and its extensions. The core part is the KEGG module for conversion of three-carbon compounds from glyceraldehyde-3P to pyruvate, together with the pathways around serine and glycine. This KEGG module is the most conserved one in the KEGG MODULE database and is found in almost all the completely sequenced genomes. The extensions are the pathways containing the reaction modules RM001, RM033, RM032, and RM002 for biosynthesis of branched-chain amino acids (left) and basic amino acids (bottom), and the pathways for biosynthesis of histidine and aromatic amino acids (top right). It is interesting to note that the so-called essential amino acids that cannot be synthesized in human and other organisms generally appear in these extensions. Furthermore, the bottom extension of basic amino acids appears to be most divergent containing multiple pathways for lysine biosynthesis and multiple gene sets for arginine biosynthesis.

Modules complete in this genome:
- Glycolysis, core module involving three-carbon compounds (M00002)
- PRPP biosynthesis, ribose-5P => PRPP (M00005)
